Nitrogen metabolism in Chlamydophila pneumoniae TW-183
Subsystem of Path2Models BMID000000140890, a genome-scale metabolic model of Chlamydophila pneumoniae TW-183. It holds 4 reactions and 1 gene.
The model assigns no subsystems; reactions are grouped by the KEGG pathway of their KEGG reaction, so a group may be only a fragment of its pathway. Arrows are two-way because the pipeline did not curate directions.

reaction | equation | compartment | EC | gene rule | PMID
L-glutamate:NAD+ oxidoreductase (transaminating) | H(+) + NADH(2-) + 2-oxoglutarate + L-glutamine zwitterion <-> NAD(+) + 2 L-glutamate | intracellular | 1.4.1.14 | CPB_RS03815 [CpB0768] | -
L-Glutamate:NADP+ oxidoreductase (transaminating) | H(+) + 2-oxoglutarate + L-glutamine zwitterion + NADPH <-> NADP(+) + 2 L-glutamate | intracellular | 1.4.1.13 | CPB_RS03815 [CpB0768] | -
L-glutamate:NAD+ oxidoreductase (deaminating) | H2O + NAD(+) + L-glutamate <-> H(+) + NADH(2-) + NH4(+) + 2-oxoglutarate | intracellular | 1.4.1.2, 1.4.1.3, 1.4.1.4 | CPB_RS03815 [CpB0768] | -
L-Glutamate:NADP+ oxidoreductase (deaminating) | H2O + NADP(+) + L-glutamate <-> H(+) + NH4(+) + 2-oxoglutarate + NADPH | intracellular | 1.4.1.13, 1.4.1.2, 1.4.1.3, 1.4.1.4 | CPB_RS03815 [CpB0768] | -